One subsystem of KBase model GCF_000444995.1, a genome-scale metabolic model of Paracoccus aminophilus JCM 7686: 9 reactions and 7 genes.
The model file names no subsystems; reactions are grouped by the subsystem or pathway that their identifiers have in BiGG, VMH, KEGG or MetaCyc, so a group may be only a fragment of its pathway.

1. (S)-2-Aceto-2-hydroxybutanoate:NADP+ oxidoreductase (isomerizing), EC 1.1.1.86, 5.4.99.3
   2-Aceto-2-hydroxybutanoate <-> (R)-3-Hydroxy-3-methyl-2-oxopentanoate  (cytosol)
   Genes: JCM7686_RS06505

2. (R)-2,3-Dihydroxy-3-methylpentanoate:NADP+ oxidoreductase (isomerizing), EC 1.1.1.86
   NADP + 2,3-Dihydroxy-3-methylvalerate <-> NADPH + H+ + (R)-3-Hydroxy-3-methyl-2-oxopentanoate  (cytosol)
   Genes: JCM7686_RS06505

3. L-Valine:pyruvate aminotransferase, EC 2.6.1.66
   Pyruvate + L-Valine <-> L-Alanine + 3-Methyl-2-oxobutanoate  (cytosol)
   Genes: JCM7686_RS06640

4. acetyl-CoA:3-methyl-2-oxobutanoate C-acetyltransferase (thioester-hydrolysing, carboxymethyl-forming), EC 2.3.3.13, 4.1.3.12
   H2O + Acetyl-CoA + 3-Methyl-2-oxobutanoate -> CoA + H+ + 2-Isopropylmalate  (cytosol)
   Genes: JCM7686_RS07965

5. 2-Isopropylmalate hydro-lyase, EC 4.2.1.33
   2-Isopropylmalate <-> H2O + 2-Isopropylmaleate  (cytosol)
   Genes: JCM7686_RS01610 or JCM7686_RS01620 or (JCM7686_RS01610 and JCM7686_RS01620)

6. 3-Isopropylmalate hydro-lyase, EC 4.2.1.33
   3-Isopropylmalate <-> H2O + 2-Isopropylmaleate  (cytosol)
   Genes: JCM7686_RS01610 or JCM7686_RS01620 or (JCM7686_RS01610 and JCM7686_RS01620)

7. 3-Isopropylmalate:NAD+ oxidoreductase, EC 1.1.1.85
   NAD + 3-Isopropylmalate <-> NADH + H+ + 2-isopropyl-3-oxosuccinate  (cytosol)
   Genes: JCM7686_RS01090

8. (R)-2,3-Dihydroxy-3-methylpentanoate hydro-lyase, EC 4.2.1.9
   2,3-Dihydroxy-3-methylvalerate -> H2O + 3MOP  (cytosol)
   Genes: JCM7686_RS16930

9. (R)-2,3-Dihydroxy-3-methylbutanoate:NADP+ oxidoreductase (isomerizing), EC 1.1.1.86
   NADP + 2,3-Dihydroxy-isovalerate <-> NADPH + H+ + 2-Oxo-3-hydroxyisovalerate  (cytosol)
   Genes: JCM7686_RS06505

Genes: JCM7686_RS07965, JCM7686_RS06505, JCM7686_RS06640, JCM7686_RS01610, JCM7686_RS01620, JCM7686_RS01090, JCM7686_RS16930

Subsystem: Valine, leucine and isoleucine biosynthesis